One subsystem of m9-EX_glc_e7.44-imipenem_7minContext_Model (extrevaro/e-merlin), a genome-scale metabolic model of Pseudomonas putida KT2440: 21 reactions and 22 genes.
The model file names no subsystems; reactions are grouped by the subsystem or pathway that their identifiers have in BiGG, VMH, KEGG or MetaCyc, so a group may be only a fragment of its pathway.

reaction | equation | compartment | EC | gene rule | PMID
Arginyl-tRNA synthetase | ATP C10H12N5O13P3 + L-Arginine + TRNA(Arg) => AMP C10H12N5O7P + L-Arginyl-tRNA(Arg) + Diphosphate | cytosol | 6.1.1.19 | PP_5089 | -
Cysteinyl-tRNA synthetase | ATP C10H12N5O13P3 + L-Cysteine + TRNA(Cys) => AMP C10H12N5O7P + L-Cysteinyl-tRNA(Cys) + Diphosphate | cytosol | 6.1.1.15, 6.1.1.16 | PP_2905 | -
Glutaminyl-tRNA synthetase | ATP C10H12N5O13P3 + L-Glutamine + TRNA(Gln) => AMP C10H12N5O7P + L-Glutaminyl-tRNA(Gln) + Diphosphate | cytosol | 6.1.1.18 | PP_2904 | -
Glycyl-tRNA synthetase | ATP C10H12N5O13P3 + Glycine + TRNA(Gly) => AMP C10H12N5O7P + Glycyl-tRNA(Gly) + Diphosphate | cytosol | 6.1.1.14 | PP_0060 and PP_0061 | -
Histidyl-tRNA synthetase | ATP C10H12N5O13P3 + L-Histidine + TRNA(His) => AMP C10H12N5O7P + L-Histidyl-tRNA(His) + Diphosphate | cytosol | 6.1.1.21 | PP_0854 | -
Isoleucyl-tRNA synthetase | ATP C10H12N5O13P3 + L-Isoleucine + TRNA(Ile) => AMP C10H12N5O7P + L-Isoleucyl-tRNA(Ile) + Diphosphate | cytosol | 6.1.1.5 | PP_0603 | -
Leucyl-tRNA synthetase | ATP C10H12N5O13P3 + L-Leucine + TRNA(Leu) => AMP C10H12N5O7P + L-Leucyl-tRNA(Leu) + Diphosphate | cytosol | 6.1.1.4 | PP_4794 | -
Lysyl-tRNA synthetase | ATP C10H12N5O13P3 + L-Lysine + TRNA(Lys) => AMP C10H12N5O7P + L-Lysine-tRNA (Lys) + Diphosphate | cytosol | 6.1.1.6 | PP_1496 | -
Methionyl-tRNA synthetase | ATP C10H12N5O13P3 + L-Methionine + TRNA(Met) => AMP C10H12N5O7P + L-Methionyl-tRNA (Met) + Diphosphate | cytosol | 6.1.1.10 | PP_1097 | -
Methionyl-tRNA formyltransferase | 10-Formyltetrahydrofolate + L-Methionyl-tRNA (Met) => N-Formylmethionyl-tRNA + H+ + 5,6,7,8-Tetrahydrofolate | cytosol | 2.1.2.9 | PP_0067 | -
Phenylalanyl-tRNA synthetase | ATP C10H12N5O13P3 + L-Phenylalanine + TRNA(Phe) => AMP C10H12N5O7P + L-Phenylalanyl-tRNA(Phe) + Diphosphate | cytosol | 6.1.1.20 | PP_2469 and PP_2470 | -
Prolyl-tRNA synthetase | ATP C10H12N5O13P3 + L-Proline + TRNA(Pro) => AMP C10H12N5O7P + Diphosphate + L-Prolyl-tRNA(Pro) | cytosol | 6.1.1.15 | PP_1205 | -
Seryl-tRNA synthetase | ATP C10H12N5O13P3 + TRNA(Ser) + L-Serine => AMP C10H12N5O7P + Diphosphate + L-Seryl-tRNA(Ser) | cytosol | 6.1.1.11 | PP_4000 | -
Seryl-tRNA synthetase (selenocystein) | ATP C10H12N5O13P3 + TRNA(SeCys) + L-Serine => AMP C10H12N5O7P + Diphosphate + L-Seryl-tRNA(Sec) | cytosol | 6.1.1.11 | PP_4000 | -
Selenocysteine synthase | Selenophosphate + L-Seryl-tRNA(Sec) => H+ + Phosphate + L-Selenocysteinyl-tRNA(Sec) | cytosol | 2.9.1.1 | PP_0493 | -
Threonyl-tRNA synthetase | ATP C10H12N5O13P3 + TRNA(Thr) + L-Threonine => AMP C10H12N5O7P + Diphosphate + L-Threonyl-tRNA(Thr) | cytosol | 6.1.1.3 | PP_2465 | -
Tryptophanyl-tRNA synthetase | ATP C10H12N5O13P3 + TRNA(Trp) + L-Tryptophan => AMP C10H12N5O7P + Diphosphate + L-Tryptophanyl-tRNA(Trp) | cytosol | 6.1.1.2 | PP_1311 | -
Tyrosyl-tRNA synthetase | ATP C10H12N5O13P3 + TRNA(Tyr) + L-Tyrosine => AMP C10H12N5O7P + Diphosphate + L-Tyrosyl-tRNA(Tyr) | cytosol | 6.1.1.1 | PP_0436 | -
Valyl-tRNA synthetase | ATP C10H12N5O13P3 + TRNA(Val) + L-Valine => AMP C10H12N5O7P + Diphosphate + L-Valyl-tRNA(Val) | cytosol | 6.1.1.9 | PP_0977 | -
Alanyl-tRNA synthetase | L-Alanine + ATP C10H12N5O13P3 + TRNA(Ala) => L-Alanyl-tRNA(Ala) + AMP C10H12N5O7P + Diphosphate | cytosol | 6.1.1.7 | PP_4474 | -
Aspartyl-tRNA synthetase | ATP C10H12N5O13P3 + L-Aspartate + TRNA(Asp) => L-Aspartyl-tRNA(Asp) + AMP C10H12N5O7P + Diphosphate | cytosol | 6.1.1.12, 6.1.1.23 | PP_1213 | -

Subsystem: tRNA charging